Fatty acid degradation in Microcystis aeruginosa (strain NIES-843)
Subsystem of Path2Models BMID000000141745, a genome-scale metabolic model of Microcystis aeruginosa (strain NIES-843). It holds 5 reactions and 9 genes.
The model assigns no subsystems; reactions are grouped by the KEGG pathway of their KEGG reaction, so a group may be only a fragment of its pathway. Arrows are two-way because the pipeline did not curate directions.

1. butanoyl-CoA:acetyl-CoA C-butanoyltransferase, EC 2.3.1.155, 2.3.1.16, 2.3.1.9
   CoA + 3-oxohexanoyl-CoA <=> acetyl-CoA(4-) + butanoyl-CoA  (intracellular)
   Genes: MAE_50060

2. Acetyl-CoA:acetyl-CoA C-acetyltransferase, EC 2.3.1.16, 2.3.1.9
   CoA + acetoacetyl-CoA(4-) <=> 2 acetyl-CoA(4-)  (intracellular)
   Genes: MAE_50060

3. Palmitate:CoA ligase (AMP-forming), EC 6.2.1.12, 6.2.1.3
   diphosphate(3-) + AMP + palmitoyl-CoA <=> palmitate + CoA + ATP  (intracellular)
   Genes: MAE_58850 or MetaCyc_GHO8_5933_MONOMER

4. primary_alcohol:NAD+ oxidoreductase, EC 1.1.1.1, 1.1.1.71
   H(+) + NADH(2-) + aldehyde <=> NAD(+) + a primary alcohol  (intracellular)
   Genes: MAE_21280 or MAE_49340 or MetaCyc_GHO8_4972_MONOMER or MetaCyc_GHO8_5910_MONOMER

5. Aldehyde:NAD+ oxidoreductase, EC 1.2.1.3, 1.2.1.5
   H2O + aldehyde + NAD(+) <=> 2 H(+) + NADH(2-) + fatty acid anion  (intracellular)
   Genes: MAE_01980 or MetaCyc_GHO8_198_MONOMER

Genes: MAE_50060, MAE_21280, MAE_49340, MetaCyc_GHO8_4972_MONOMER, MetaCyc_GHO8_5910_MONOMER, MAE_01980, MetaCyc_GHO8_198_MONOMER, MAE_58850, MetaCyc_GHO8_5933_MONOMER